One subsystem of Generic genome-scale metabolic model of Homo sapiens (QuantitativeBiology/ai-hackathon-humangem), a genome-scale metabolic model of Homo sapiens: 27 reactions and 12 genes.

- GTP + H2O -> 6-[(1S,2R)-1,2-dihydroxy-3-triphosphooxypropyl]-7,8-dihydropterin + formate + H+ in the cytosol. GTP 7,8-8,9-dihydrolase (EC 3.5.4.16), encoded by GCH1. PMID 10727395. Rhea 17473; KEGG R00424; MetaNetX MNXR198557.
- 6-[(1S,2R)-1,2-dihydroxy-3-triphosphooxypropyl]-7,8-dihydropterin -> 6-pyruvoyltetrahydropterin + triphosphate in the cytosol. 6-pyruvoyltetrahydropterin synthase (EC 4.2.3.12), encoded by PTS. PMID 7493990. Rhea 22048; KEGG R04286; MetaNetX MNXR197548.
- 6-pyruvoyltetrahydropterin + 2 H+ + 2 NADPH <-> 2 NADP+ + tetrahydrobiopterin in the cytosol. tetrahydrobiopterin:NADP+ oxidoreductase (6-pyruvoyltetrahydropterin-forming) (EC 1.1.1.153), encoded by SPR. Rhea 32627; KEGG R08208.
- O2 + tetrahydrobiopterin + tryptophan -> 5-hydroxy-L-tryptophan + dihydrobiopterin + H2O in the cytosol. L-Tryptophan, Tetrahydrobiopterin:Oxygen Oxidoreductase (5-Hydroxylating) (EC 1.14.16.4), encoded by TPH1 or TPH2. MetaNetX MNXR163342.
- dihydrobiopterin + H+ + NADPH <-> NADP+ + tetrahydrobiopterin in the cytosol. 5,6,7,8-tetrahydrobiopterin:NADP+ oxidoreductase (EC 1.5.1.34), encoded by QDPR. PMID 7317032. Rhea 32247; KEGG R01794; MetaNetX MNXR189539.
- 5-methyl-THF + dihydrobiopterin -> 5,10-methylene-THF + H+ + tetrahydrobiopterin in the cytosol. 5-methyl-THF to 5,10-methylene-THF conversion, no gene assigned.
- 6-pyruvoyltetrahydropterin + H+ + NADPH -> 6-lactoyl-5,6,7,8-tetrahydropterin + NADP+ in the cytosol. 6-Lactoyl-5,6,7,8-tetrahydropterin:NADP+ 2'-oxidoreductase (EC 1.1.1.153, 1.1.1.220), encoded by SPR. PMID 1883349, 2511841. Rhea 11772; KEGG R04285; MetaNetX MNXR138943.
- 6-lactoyl-5,6,7,8-tetrahydropterin + H+ + NADPH -> NADP+ + tetrahydrobiopterin in the cytosol. tetrahydrobiopterin:NADP+ oxidoreductase (EC 1.1.1.153), encoded by SPR. PMID 1883349. Rhea 42500; KEGG R01813; MetaNetX MNXR151771.
- 6-[(1S,2R)-1,2-dihydroxy-3-triphosphooxypropyl]-7,8-dihydropterin + 3 H2O -> dihydroneopterin + 2 H+ + 3 Pi in the cytosol. 7,8-dihydroneopterin-3'-triphosphate phosphohydrolase (alkaline optimum) (EC 3.1.3.1), encoded by ALPL or ALPP or ALPG or ALPI. PMID 1730777. KEGG R04620; MetaNetX MNXR198176.
- 2,5-diamino-6-(5-triphosphoryl-3,4-trihydroxy-2-oxopentyl)-amino-4-oxopyrimidine <-> 6-[(1S,2R)-1,2-dihydroxy-3-triphosphooxypropyl]-7,8-dihydropterin + H2O in the cytosol. GTP cyclohydrolase (EC 3.5.4.16), encoded by GCH1. PMID 10727395. KEGG R04639; MetaNetX MNXR195612.
- 2,5-diaminopyrimidine nucleoside triphosphate + formate + H+ <-> formamidopyrimidine nucleoside triphosphate + H2O in the cytosol. formamidopyrimidine nucleoside triphosphate amidohydrolase (EC 3.5.4.16), encoded by GCH1. PMID 10727395. KEGG R05046; MetaNetX MNXR189541.
- GTP + H2O -> 6-[(1S,2R)-1,2-dihydroxy-3-triphosphooxypropyl]-7,8-dihydropterin + formate + H+ in the nucleus. GTP 7,8-8,9-dihydrolase (EC 3.5.4.16), encoded by GCH1. PMID 10727395. Rhea 17473; KEGG R00424; MetaNetX MNXR198557.
- 2,5-diamino-6-(5-triphosphoryl-3,4-trihydroxy-2-oxopentyl)-amino-4-oxopyrimidine <-> 6-[(1S,2R)-1,2-dihydroxy-3-triphosphooxypropyl]-7,8-dihydropterin + H2O in the nucleus. GTP cyclohydrolase (EC 3.5.4.16), encoded by GCH1. PMID 10727395. KEGG R04639; MetaNetX MNXR195612.
- 6-[(1S,2R)-1,2-dihydroxy-3-triphosphooxypropyl]-7,8-dihydropterin -> 6-pyruvoyltetrahydropterin + triphosphate in the nucleus. 6-pyruvoyltetrahydropterin synthase (EC 4.2.3.12), no gene assigned. Rhea 22048; KEGG R04286; MetaNetX MNXR197548.
- 6-pyruvoyltetrahydropterin + 2 H+ + 2 NADPH -> 2 NADP+ + tetrahydrobiopterin in the nucleus. tetrahydrobiopterin:NADP+ oxidoreductase (6-pyruvoyltetrahydropterin-forming) (EC 1.1.1.153), encoded by SPR. Rhea 32627; KEGG R08208; MetaNetX MNXR151752.
- 2,5-diaminopyrimidine nucleoside triphosphate + formate + H+ <-> formamidopyrimidine nucleoside triphosphate + H2O in the nucleus. formamidopyrimidine nucleoside triphosphate amidohydrolase (EC 3.5.4.16), encoded by GCH1. PMID 10727395. KEGG R05046; MetaNetX MNXR189541.
- GTP + H2O -> formamidopyrimidine nucleoside triphosphate in the cytosol. GTP 8,9-hydrolase (EC 3.5.4.16), encoded by GCH1. PMID 10727395. KEGG R00428; MetaNetX MNXR189537.
- GTP + H2O -> formamidopyrimidine nucleoside triphosphate in the nucleus. GTP 8,9-hydrolase (EC 3.5.4.16), encoded by GCH1. PMID 10727395. KEGG R00428; MetaNetX MNXR189537.
- 4alpha-hydroxytetrahydrobiopterin <-> H2O + O2-4a-cyclic-tetrahydrobiopterin in the cytosol. 4a-hydroxytetrahydrobiopterin dehydratase (4alpha-hydroxytetrahydrobiopterin) (EC 4.2.1.96), encoded by PCBD2 or PCBD1. PMID 10727395, 8921004, 10727395, 10727395, 10727395. MetaNetX MNXR103536.
- O2-4a-cyclic-tetrahydrobiopterin <-> quinonoid dihydrobiopterin in the cytosol. 4a-hydroxytetrahydrobiopterin dehydratase (O2-4a-cyclic-tetrahydrobiopterin) (EC 4.2.1.96), encoded by PCBD2 or PCBD1. MetaNetX MNXR143339.
- 4alpha-hydroxytetrahydrobiopterin <-> H2O + quinonoid dihydrobiopterin in the cytosol. 4a-hydroxytetrahydrobiopterin hydro-lyase (EC 4.2.1.96), encoded by PCBD2 or PCBD1. PMID 1988938, 1355046, 10727395. Rhea 11920; KEGG R04734; MetaNetX MNXR143331.
- 4alpha-hydroxytetrahydrobiopterin <-> H2O + O2-4a-cyclic-tetrahydrobiopterin in the nucleus. 4a-hydroxytetrahydrobiopterin dehydratase (4alpha-hydroxytetrahydrobiopterin) (EC 4.2.1.96), encoded by PCBD2 or PCBD1. PMID 10727395, 8921004, 10727395, 10727395, 10727395. MetaNetX MNXR103536.
- O2-4a-cyclic-tetrahydrobiopterin <-> quinonoid dihydrobiopterin in the nucleus. 4a-hydroxytetrahydrobiopterin dehydratase (O2-4a-cyclic-tetrahydrobiopterin) (EC 4.2.1.96), encoded by PCBD2 or PCBD1. PMID 8921004. MetaNetX MNXR143339.
- 4alpha-hydroxytetrahydrobiopterin <-> H2O + quinonoid dihydrobiopterin in the nucleus. 4a-hydroxytetrahydrobiopterin hydro-lyase (EC 4.2.1.96), encoded by PCBD2 or PCBD1. PMID 1988938, 1355046, 10727395. Rhea 11920; KEGG R04734; MetaNetX MNXR143331.
- 2,5-diamino-6-(5-triphosphoryl-3,4-trihydroxy-2-oxopentyl)-amino-4-oxopyrimidine <-> 2,5-diaminopyrimidine nucleoside triphosphate in the cytosol. 2,5-diaminopyrimidine nucleoside triphosphate mutase (EC 3.5.4.16), encoded by GCH1. PMID 10727395. KEGG R05048; MetaNetX MNXR189060.
- 2,5-diamino-6-(5-triphosphoryl-3,4-trihydroxy-2-oxopentyl)-amino-4-oxopyrimidine <-> 2,5-diaminopyrimidine nucleoside triphosphate in the nucleus. 2,5-diaminopyrimidine nucleoside triphosphate mutase (EC 3.5.4.16), encoded by GCH1. PMID 10727395. KEGG R05048; MetaNetX MNXR189060.
- 4alpha-hydroxytetrahydrobiopterin -> dihydrobiopterin + H2O in the cytosol. 4a-hydroxytetrahydrobiopterin hydro-lyase (EC 4.2.1.96), encoded by PCBD2 or PCBD1. Rhea 11920; KEGG R04734; MetaNetX MNXR104802.

Genes: TPH1, TPH2, GCH1, PTS, SPR, QDPR, PCBD2, PCBD1, ALPL, ALPP, ALPG, ALPI

Subsystem: Biopterin metabolism